One subsystem of SRR9275250.asm1 (Gibbons-Lab/2021_microbiome_course_data), a genome-scale metabolic model of an organism or community that the file does not name: 3 reactions.
The model file names no subsystems; reactions are grouped by the subsystem or pathway that their identifiers have in BiGG, VMH, KEGG or MetaCyc, so a group may be only a fragment of its pathway.

- Flavin mononucleotide reduced C17H21N4O9P + Hexanesulfonate + O2 -> FMN C17H19N4O9P + H2O + H+ + Hexanal + Sulfite in the cytosol. FMN dependent monooxygenase  hexanesulfonate, no gene assigned.
- 3 H2O + Hydrogen sulfide + 3 NADP+ <-> 5 H+ + 3 NADPH + Sulfite in the cytosol. Sulfite reductase  NADPH2 (EC 1.8.1.2), no gene assigned.
- Flavin mononucleotide reduced C17H21N4O9P + O2 + Taurine -> Aminoacetaldehyde C2H5NO + FMN C17H19N4O9P + H2O + H+ + Sulfite in the cytosol. FMN dependent monooxygenase  taurine, no gene assigned.

Subsystem: Phosphate and sulfur